ABC transporters - Sphingobacterium sp. R2
KEGG pathway sprz02010
Organism: Sphingobacterium sp. R2 (Prokaryotes > Bacteria > Bacteroidota > Sphingobacterium)
Genes are placed on KEGG's reference pathway by orthology. The organism may not use every step.
Only part of this genome's gene assignments is listed here.
Class: Environmental Information Processing > Membrane transport

## Interactions and regulation (reference wiring, genes placed by orthology)
* Orthophosphate is linked to pstC (relation type not given).
* Molybdate is linked to VXM68_03060 [modF] (relation type not given).
* Lipopolysaccharide is linked to VXM68_08900 [lptG] (relation type not given).
* D-Methionine is linked to the complex of VXM68_17545 [metN] + metI + metQ (relation type not given).
* Phospholipid is linked to VXM68_01715 [mlaF] (relation type not given).

## Genes
* pstC (VXM68_15955): phosphate transport system permease protein [K02037]
* VXM68_01715: ATP-binding cassette domain-containing protein [K02065]
* VXM68_17545: methionine ABC transporter ATP-binding protein [K02071]
* metI (VXM68_17550): D-methionine transport system permease protein [K02072]
* metQ (VXM68_17555): D-methionine transport system substrate-binding protein [K02073]
* VXM68_03060: ATP-binding cassette domain-containing protein [K05776]
* VXM68_08900: LptF/LptG family permease [K11720]
* VXM68_19250: ABC transporter ATP-binding protein [K18889]
* VXM68_10575: ABC transporter permease subunit [K19341]
